bin_141 (David-Lee86/min-com-choc): adenosine ribonucleotides de novo biosynthesis
Organism: an organism or community that the file does not name
3 reactions and 5 genes.

1. ATP:AMP phosphotransferase
   ATP + AMP <=> 2 ADP  (cytosol)
   Genes: bin_141_contig5_437066_437734_+

2. IMP:L-aspartate ligase (GDP-forming)
   L-aspartate + IMP + GTP => N6-(1,2-dicarboxyethyl)AMP + phosphate + GDP + 2 H+  (cytosol)
   Genes: (bin_141_contig2_7913_8878_+) or (bin_141_contig2_7590_7904_+)

3. N6-(1,2-Dicarboxyethyl)AMP AMP-lyase
   N6-(1,2-dicarboxyethyl)AMP => AMP + fumarate  (cytosol)
   Genes: (bin_141_contig5_710512_711252_-) or (bin_141_contig5_709902_710582_-)